One subsystem of Path2Models BMID000000141065, a genome-scale metabolic model of Enterobacter cloacae EcWSU1: 16 reactions and 29 genes.
The model assigns no subsystems; reactions are grouped by the KEGG pathway of their KEGG reaction, so a group may be only a fragment of its pathway. Arrows are two-way because the pipeline did not curate directions.

1. ATP:L-aspartate 4-phosphotransferase, EC 2.7.2.4
   ATP + L-aspartate(1-) <=> 4-phosphonato-L-aspartic acid(2-) + ADP  (intracellular)
   Genes: EcWSU1_00242 or EcWSU1_00625 or EcWSU1_04422 or MetaCyc_GHCE_646_MONOMER or MetaCyc_GHCE_4526_MONOMER
   KEGG R00480

2. L-Aspartate-4-semialdehyde:NADP+ oxidoreductase (phosphorylating), EC 1.2.1.11
   H(+) + 4-phosphonato-L-aspartic acid(2-) + NADPH <=> L-aspartate 4-semialdehyde + NADP(+) + phosphate  (intracellular)
   Genes: EcWSU1_02039 or EcWSU1_04215 or MetaCyc_GHCE_2087_MONOMER or MetaCyc_GHCE_4303_MONOMER
   KEGG R02291

3. L-Homoserine:NAD+ oxidoreductase, EC 1.1.1.3
   H(+) + NADH(2-) + L-aspartate 4-semialdehyde <=> L-homoserine zwitterion + NAD(+)  (intracellular)
   Genes: EcWSU1_00625 or EcWSU1_04422
   KEGG R01773

4. L-homoserine:NADP+ oxidoreductase, EC 1.1.1.3
   H(+) + L-aspartate 4-semialdehyde + NADPH <=> L-homoserine zwitterion + NADP(+)  (intracellular)
   Genes: EcWSU1_00625 or EcWSU1_04422 or MetaCyc_GHCE_646_MONOMER or MetaCyc_GHCE_4526_MONOMER
   KEGG R01775

5. 2,3,4,5-Tetrahydrodipicolinate:NADP+ oxidoreductase, EC 1.3.1.26
   H(+) + NADPH + (S)-2,3-dihydrodipicolinate <=> (S)-2,3,4,5-tetrahydrodipicolinate(2-) + NADP(+)  (intracellular)
   Genes: EcWSU1_00656
   KEGG R04199

6. 2,3,4,5-Tetrahydrodipicolinate:NAD+ oxidoreductase, EC 1.3.1.26
   H(+) + NADH(2-) + (S)-2,3-dihydrodipicolinate <=> (S)-2,3,4,5-tetrahydrodipicolinate(2-) + NAD(+)  (intracellular)
   Genes: EcWSU1_00656
   KEGG R04198

7. Succinyl-CoA:2,3,4,5-tetrahydropyridine-2,6-dicarboxylate N-succinyltransferase, EC 2.3.1.117
   H2O + (S)-2,3,4,5-tetrahydrodipicolinate(2-) + succinyl-CoA(5-) <=> CoA + L-2-succinylamino-6-oxoheptanedioate(3-)  (intracellular)
   Genes: EcWSU1_00775
   KEGG R04365

8. N-Succinyl-L-2,6-diaminoheptanedioate:2-oxoglutarate amino-transferase, EC 2.6.1.17
   L-2-succinylamino-6-oxoheptanedioate(3-) + L-glutamate <=> N-(3-carboxylatopropionyl)-LL-2,6-diaminopimelate(2-) + 2-oxoglutarate  (intracellular)
   Genes: EcWSU1_04160 or MetaCyc_GHCE_4248_MONOMER
   KEGG R04475

9. N-Succinyl-LL-2,6-diaminoheptanedioate amidohydrolase, EC 3.5.1.18
   succinate(2-) + (2S,6S)-2,6-diaminopimelic acid dizwitterion <=> N-(3-carboxylatopropionyl)-LL-2,6-diaminopimelate(2-) + H2O  (intracellular)
   Genes: EcWSU1_03275 or MetaCyc_GHCE_3341_MONOMER
   KEGG R02734

10. R04336, EC 3.5.99.-
   H(+) + H2O + (S)-2,3,4,5-tetrahydrodipicolinate(2-) <=> (S)-2-amino-6-oxopimelate  (intracellular)
   KEGG R04336

11. L-aspartate-4-semialdehyde hydro-lyase [adding pyruvate and cyclizing; (2S,4S)-4-hydroxy-2,3,4,5-tetrahydrodipicolinate-forming], EC 4.3.3.-, 4.3.3.7
   pyruvate + L-aspartate 4-semialdehyde <=> H(+) + H2O + (4S)-4-hydroxy-2,3,4,5-tetrahydro-(2S)-dipicolinate  (intracellular)
   Genes: EcWSU1_00475 or EcWSU1_03282 or EcWSU1_03892 or MetaCyc_GHCE_3348_MONOMER or MetaCyc_GHCE_3972_MONOMER
   KEGG R10147

12. UDP-N-acetylmuramoyl-L-alanyl-D-glutamyl-meso-2,6-diaminoheptanedioate:D-alanyl-D-alanine ligase(ADP-forming), EC 6.3.2.10, 6.3.2.15
   H(+) + UDP-N-acetylmuramoyl-L-alanyl-D-glutamyl-6-carboxy-L-lysyl-D-alanyl-D-alanine + ADP + phosphate <=> UDP-N-acetylmuramoyl-L-alanyl-D-gamma-glutamyl-meso-2,6-diaminoheptanedioate(4-) + ATP + D-alanyl-D-alanine  (intracellular)
   Genes: EcWSU1_00699 or MetaCyc_GHCE_720_MONOMER
   KEGG R04617

13. UDP-N-acetylmuramoyl-L-alanyl-D-glutamate:(L)-meso-2,6-diaminoheptanedioate gamma-ligase (ADP-forming), EC 6.3.2.13
   H(+) + UDP-N-acetylmuramoyl-L-alanyl-D-gamma-glutamyl-meso-2,6-diaminoheptanedioate(4-) + ADP + phosphate <=> ATP + meso-2,6-diaminopimelic acid dizwitterion + UDP-N-acetylmuramoyl-L-alanyl-D-glutamate(4-)  (intracellular)
   Genes: EcWSU1_00698 or MetaCyc_GHCE_719_MONOMER
   KEGG R02788

14. LL-2,6-Diaminoheptanedioate 2-epimerase, EC 5.1.1.7
   (2S,6S)-2,6-diaminopimelic acid dizwitterion <=> meso-2,6-diaminopimelic acid dizwitterion  (intracellular)
   Genes: EcWSU1_04368 or MetaCyc_GHCE_4461_MONOMER
   KEGG R02735

15. meso-2,6-diaminoheptanedioate carboxy-lyase (L-lysine-forming), EC 4.1.1.20
   H(+) + meso-2,6-diaminopimelic acid dizwitterion <=> CO(2) + L-lysinium(1+)  (intracellular)
   Genes: EcWSU1_03643 or MetaCyc_GHCE_3720_MONOMER
   KEGG R00451

16. 2-Hydroxybutane-1,2,4-tricarboxylate hydro-lyase, EC 4.2.1.114, 4.2.1.36, 4.2.1.79
   H2O + but-1-ene-1,2,4-tricarboxylate <=> (2R)-homocitrate  (intracellular)
   Genes: EcWSU1_02505
   KEGG R03444

Genes: EcWSU1_00242, EcWSU1_00625, EcWSU1_04422, MetaCyc_GHCE_646_MONOMER, MetaCyc_GHCE_4526_MONOMER, EcWSU1_02039, EcWSU1_04215, MetaCyc_GHCE_2087_MONOMER, MetaCyc_GHCE_4303_MONOMER, EcWSU1_00699, MetaCyc_GHCE_720_MONOMER, EcWSU1_00475, EcWSU1_03282, EcWSU1_03892, MetaCyc_GHCE_3348_MONOMER, MetaCyc_GHCE_3972_MONOMER, EcWSU1_00656, EcWSU1_00775, EcWSU1_04160, MetaCyc_GHCE_4248_MONOMER, EcWSU1_03275, MetaCyc_GHCE_3341_MONOMER, EcWSU1_04368, MetaCyc_GHCE_4461_MONOMER, EcWSU1_03643, MetaCyc_GHCE_3720_MONOMER, EcWSU1_00698, MetaCyc_GHCE_719_MONOMER, EcWSU1_02505

Subsystem: Lysine biosynthesis